2702.104 (emmamglass/Gardnerella_Pangenome): Pentose and glucuronate interconversions
Organism: Gardnerella vaginalis
7 reactions and 8 genes.
The model file names no subsystems; reactions are grouped by the subsystem or pathway that their identifiers have in BiGG, VMH, KEGG or MetaCyc, so a group may be only a fragment of its pathway.
Identifiers like gvh:HMPREF9231_1181 are KEGG genes, often of other species, which seem to stand in for this genome's matching genes.

- alpha-L-Arabinose <=> L-Ribulose in the cytosol. L-Arabinose aldose-ketose-isomerase (EC 5.3.1.4), encoded by gvh:HMPREF9231_1181 or gvg:HMPREF0421_20374.
- ATP + L-Ribulose <=> L-ribulose-5-phosphate + ADP + H+ in the cytosol. ATP:L-ribulose 5-phosphotransferase (EC 2.7.1.16), encoded by lpl:lp_3556.
- L-ribulose-5-phosphate <=> D-Xylulose5-phosphate in the cytosol. L-ribulose-5-phosphate 4-epimerase (EC 5.1.3.4), encoded by gvh:HMPREF9231_1182.
- D-Lyxulose + ATP <=> ADP + H+ + D-Xylulose5-phosphate in the cytosol. Xylulokinase (EC 2.7.1.17), encoded by gvg:HMPREF0421_21244.
- 2-Dehydro-3-deoxy-D-xylonate <=> Pyruvate + Glycolaldehyde in the cytosol. 2-Dehydro-3-Deoxy-D-Pentonate Glycolaldehyde-Lyase (Pyruvate-Forming) (EC 4.1.2.28), encoded by est:DN752_12410 or gvg:HMPREF0421_20691.
- alpha-D-Ribulose + ATP <=> ADP + H+ + D-Ribulose5-phosphate in the cytosol. ATP:D-ribulose 5-phosphotransferase (EC 2.7.1.16), encoded by lpl:lp_3556.
- UTP + Glucose-1-phosphate <=> PPi + UDP-glucose in the cytosol. GALU (EC 2.7.7.9), encoded by gvg:HMPREF0421_20826.

Genes: gvh:HMPREF9231_1181, gvg:HMPREF0421_20374, est:DN752_12410, gvg:HMPREF0421_20691, lpl:lp_3556, gvg:HMPREF0421_21244, gvh:HMPREF9231_1182, gvg:HMPREF0421_20826